One subsystem of 525381.4 (emmamglass/PATHGENN), a genome-scale metabolic model of Streptococcus pneumoniae TCH8431/19A: 10 reactions and 14 genes.
The model file names no subsystems; reactions are grouped by the subsystem or pathway that their identifiers have in BiGG, VMH, KEGG or MetaCyc, so a group may be only a fragment of its pathway.
The model names genes by KEGG entries, such as bmet:BMMGA3_09445. These are probably homologs, not this organism's own genes.

reaction | equation | compartment | EC | gene rule | PMID
5-amino-6-(5-phosphoribitylamino)uracil phosphatase | 5-Amino-6--5-phosphoribitylaminouracil + H2O -> Phosphate + 4--1-D-Ribitylamino-5-aminouracil | cytosol | 3.1.3.-, 3.1.3.104 | bmet:BMMGA3_09445 or ssah:HSISS4_00894 or bpu:BPUM_0378 or pnp:IJ22_02920 or ege:EM595_1046 or bay:RBAM_004270 or spw:SPCG_0299 or vhl:BME96_13595 | -
5-amino-6-(D-ribitylamino)uracil butanedionetransferase | 3-4-dihydroxy-2-butanone4-phosphate + 4--1-D-Ribitylamino-5-aminouracil -> 2 H2O + Phosphate + H+ + 6-7-Dimethyl-8--1-D-ribityllumazine | cytosol | 2.5.1.78 | spn:SP_0175 | -
6,7-Dimethyl-8-(1-D-ribityl)lumazine:6,7-dimethyl-8-(1-D-ribityl) | 2 6-7-Dimethyl-8--1-D-ribityllumazine + H+ -> 4--1-D-Ribitylamino-5-aminouracil + Riboflavin | cytosol | 2.5.1.9 | snt:SPT_0214 | -
ATP:riboflavin 5'-phosphotransferase | Riboflavin + ATP <-> ADP + FMN | cytosol | 2.7.1.26 | spd:SPD_0994 or sbr:SY1_23010 | -
ATP:FMN adenylyltransferase | ATP + FMN -> FAD + PPi | cytosol | 2.7.7.2 | spd:SPD_0994 or sbr:SY1_23010 | -
Fmn Hydrolase | H2O + FMN -> Phosphate + H+ + Riboflavin | cytosol | 3.1.3.-, 3.1.3.102, 3.1.3.2 | ssah:HSISS4_00894 or ege:EM595_1046 | -
3,4-Dihydroxy-2-butanone 4-phosphate synthase | D-Ribulose5-phosphate -> Formate + H+ + 3-4-dihydroxy-2-butanone4-phosphate | cytosol | 4.1.99.12 | snt:SPT_0213 | -
GTP 7,8-8,9-dihydrolase (diphosphate-forming) | 3 H2O + GTP -> 2,5-Diamino-6-(5'-phosphoribosylamino)-4-pyrimidineone + PPi + Formate + 3 H+ | cytosol | 3.5.4.25 | snt:SPT_0213 | -
2,5-Diamino-6-hydroxy-4-(5-phosphoribosylamino)-pyrimidine 2-aminohydrolase | H2O + H+ + 2,5-Diamino-6-(5'-phosphoribosylamino)-4-pyrimidineone -> 5-Amino-6--5-phosphoribosylaminouracil + NH3 | cytosol | 3.5.4.26 | snt:SPT_0215 | -
5-Amino-6-(5-Phosphoribitylamino)Uracil:Nadp+ 1'-Oxidoreductase | NADP + 5-Amino-6--5-phosphoribitylaminouracil <-> NADPH + H+ + 5-Amino-6--5-phosphoribosylaminouracil | cytosol | 1.1.1.193 | snt:SPT_0215 | -

Genes: spd:SPD_0994, sbr:SY1_23010, snt:SPT_0214, bmet:BMMGA3_09445, ssah:HSISS4_00894, bpu:BPUM_0378, pnp:IJ22_02920, ege:EM595_1046, bay:RBAM_004270, spw:SPCG_0299, vhl:BME96_13595, spn:SP_0175, snt:SPT_0213, snt:SPT_0215

Subsystem: Riboflavin metabolism